One subsystem of AGORA2 Clostridium perfringens E str JGS1987, a genome-scale metabolic model of Clostridium perfringens E str JGS1987, version 2.01: 8 reactions and 3 genes.

1. 4-Coumaryl alcohol:NADP+ oxidoreductase
   4-Hydroxycinnamyl aldehyde + H+ + NADPH ⇌ 4-Hydroxycinnamyl alcohol + NADP+  (cytosol)
   Genes: WP_003465678.1

2. 5-Hydroxyconiferyl alcohol:NADP+ oxidoreductase
   5-Hydroxyconiferaldehyde + H+ + NADPH ⇌ 5-Hydroxyconiferyl alcohol + NADP+  (cytosol)
   Genes: WP_003465678.1

3. coniferyl alcohol:NADP+ oxidoreductase
   Coniferol + NADP+ ⇌ Coniferaldehyde + H+ + NADPH  (cytosol)
   Genes: WP_003465678.1

4. Coniferyl aldehyde:NADP oxidoreductase
   Coniferaldehyde + H2O + NADP+ ⇌ Ferulate + 2 H+ + NADPH  (cytosol)
   Genes: AC3_RS10150 or WP_003454640.1

5. Coniferyl aldehyde:NAD oxidoreductase
   Coniferaldehyde + H2O + NAD+ ⇌ Ferulate + 2 H+ + NADH  (cytosol)
   Genes: WP_003454640.1 or AC3_RS10150

6. sinapoyl aldehyde:NADP oxidoreductase
   H2O + NADP+ + Sinapaldehyde ⇌ 2 H+ + NADPH + Sinapate  (cytosol)
   Genes: WP_003454640.1 or AC3_RS10150

7. sinapoyl aldehyde:NAD oxidoreductase
   H2O + NAD+ + Sinapaldehyde ⇌ 2 H+ + NADH + Sinapate  (cytosol)
   Genes: AC3_RS10150 or WP_003454640.1

8. Sinapyl alcohol:NADP+ oxidoreductase
   H+ + NADPH + Sinapaldehyde ⇌ Sinapyl alcohol + NADP+  (cytosol)
   Genes: WP_003465678.1

Subsystem: Phenylpropanoid biosynthesis